Inositol phosphate metabolism in Clostridium clostridioforme 2 1 49FAA
Subsystem of AGORA2 Clostridium clostridioforme 2 1 49FAA, a genome-scale metabolic model of Clostridium clostridioforme 2 1 49FAA, version 2.01. It holds 10 reactions and 7 genes.

reaction | equation | compartment | EC | gene rule | PMID
DKDID2: D-2,3-Dikety 4-deoxy-epi-inisitol dehydratase | D-2,3-Diketo 4-deoxy-epi-inositol + H2O -> 5-Deoxy glucuronic acid + H+ | cytosol | 3.7.1.22 | HMPREF9467_RS04895 | -
5DGCLURI: 5-deoxy-glucuronate isomerase (EC 5.3.1.-) | 5-Deoxy glucuronic acid <-> 2-deoxy-5-keto-D-gluconic acid | cytosol | 5.3.1.30 | HMPREF9467_RS12700 or WP_003523245.1 | -
D5KGK: 2-Deoxy-5-Keto-D-gluconate kinase | ATP + 2-deoxy-5-keto-D-gluconic acid -> ADP + 6-phosphonato-5-dehydro-2-deoxy-D-gluconate(3-) + H+ | cytosol | 2.7.1.92 | HMPREF9467_RS12700 and unknown gene | -
HMR_6566: ATP:1D-Myo-Inositol-1, 3, 4-Trisphosphate 5-Phosphotransferase | ATP + 1D-myo-inositol 1,3,4-trisphosphate(6-) -> ADP + H+ + 1D-myo-inositol 1,3,4,5-tetrakisphosphate(8-) | cytosol | 2.7.1.159 | HMPREF9467_RS12790 | -
MI134PK: Inositol-1, 3, 4-Trisphosphate 6-Kinase | ATP + 1D-myo-inositol 1,3,4-trisphosphate(6-) -> ADP + H+ + myo-inositol 1,3,4,6-tetrakisphosphate(8-) | cytosol | 2.7.1.134 | HMPREF9467_RS12790 | -
MI1PP: Myo-Inositol 1-Phosphatase | H2O + 1D-myo-inositol 1-phosphate(2-) -> myo-inositol + phosphate | cytosol | 3.1.3.25 | HMPREF9467_RS06055 | -
INS2D: inositol 2 dehydrogenase | myo-inositol + NAD+ -> 2-Inosose + H+ + NADH | cytosol | 1.1.1.18 | HMPREF9467_RS10370 | -
MI3PP: Myo-Inositol 3-Phosphatase | H2O + 1D-myo-inositol 3-phosphate(2-) -> myo-inositol + phosphate | cytosol | 3.1.3.25 | HMPREF9467_RS06055 | -
MI4PP: Myo-Inositol 4-Phosphatase | H2O + 1D-myo-inositol 4-phosphate(2-) -> myo-inositol + phosphate | cytosol | 3.1.3.25 | HMPREF9467_RS06055 | -
PMIPPT: ATP:1-phosphatidyl-1D-myo-inositol-4-phosphate 5-phosphotransferase | ATP + 1-phosphatidyl-1D-myo-inositol 4-phosphate(3-) <-> ADP + H+ + phosphatidylinositol 4,5-bisphosphate | cytosol | - | WP_002585898.1 | -

Genes: HMPREF9467_RS12700, WP_003523245.1, HMPREF9467_RS04895, HMPREF9467_RS12790, HMPREF9467_RS10370, HMPREF9467_RS06055, WP_002585898.1